Pathway: Metabolic pathways - Serratia sp. FGI94 (part 3 of 10)
KEGG pathway smaf01100
Organism: Serratia sp. FGI94 (Prokaryotes > Bacteria > Enterobacteria > Serratia)
Derived from the reference map by orthology, which does not show that the pathway is active here.

## Ubiquinone biosynthesis, prokaryotes, chorismate (+ polyprenyl-PP) => ubiquinol (module M00117, complete in this genome)
6) 2-Polyprenyl-6-methoxyphenol <=> 2-Methoxy-6-all-trans-polyprenyl-1,4-benzoquinol. 2-Polyprenyl-6-methoxyphenol + Oxygen <=> 2-Methoxy-6-all-trans-polyprenyl-1,4-benzoquinol + H2O (R12658, EC 1.14.13.-). Catalysed by 2-octaprenyl-6-methoxyphenol hydroxylase: D781_3655.
7) 2-Methoxy-6-all-trans-polyprenyl-1,4-benzoquinol <=> 5-Methoxy-2-methyl-3-(all-trans-polyprenyl)benzene-1,4-diol. S-Adenosyl-L-methionine + 2-Methoxy-6-all-trans-polyprenyl-1,4-benzoquinol <=> S-Adenosyl-L-homocysteine + 5-Methoxy-2-methyl-3-(all-trans-polyprenyl)benzene-1,4-diol (R09737, EC 2.1.1.201). Catalysed by demethylmenaquinone methyltransferase / 2-methoxy-6-polyprenyl-1,4-benzoquinol methylase: D781_0214.
8) 5-Methoxy-2-methyl-3-(all-trans-polyprenyl)benzene-1,4-diol <=> 3-Demethylubiquinol. 5-Methoxy-2-methyl-3-(all-trans-polyprenyl)benzene-1,4-diol + Reduced acceptor + Oxygen <=> 3-Demethylubiquinol + Acceptor + H2O (R12067, EC 1.14.99.60). Catalysed by 3-demethoxyubiquinol 3-hydroxylase: D781_1140.
9) 3-Demethylubiquinol <=> Ubiquinol. S-Adenosyl-L-methionine + 3-Demethylubiquinol <=> S-Adenosyl-L-homocysteine + Ubiquinol (R12657, EC 2.1.1.64). Catalysed by 2-polyprenyl-6-hydroxyphenyl methylase / 3-demethylubiquinone-9 3-methyltransferase: D781_3062.

## C5 isoprenoid biosynthesis, non-mevalonate pathway (module M00096, complete in this genome)
1) D-Glyceraldehyde 3-phosphate + Pyruvate <=> 1-Deoxy-D-xylulose 5-phosphate. Pyruvate + D-Glyceraldehyde 3-phosphate <=> 1-Deoxy-D-xylulose 5-phosphate + CO2 (R05636, EC 2.2.1.7). Catalysed by 1-deoxy-D-xylulose-5-phosphate synthase: D781_0990.
2) 1-Deoxy-D-xylulose 5-phosphate <=> 2-C-Methyl-D-erythritol 4-phosphate. 2-C-Methyl-D-erythritol 4-phosphate + NADP+ <=> 1-Deoxy-D-xylulose 5-phosphate + NADPH + H+ (R05688, EC 1.1.1.267). Catalysed by 1-deoxy-D-xylulose-5-phosphate reductoisomerase: D781_3524.
3) 2-C-Methyl-D-erythritol 4-phosphate <=> 4-(Cytidine 5'-diphospho)-2-C-methyl-D-erythritol. 2-C-Methyl-D-erythritol 4-phosphate + CTP <=> 4-(Cytidine 5'-diphospho)-2-C-methyl-D-erythritol + Diphosphate (R05633, EC 2.7.7.60). Catalysed by 2-C-methyl-D-erythritol 4-phosphate cytidylyltransferase: D781_0780.
4) 4-(Cytidine 5'-diphospho)-2-C-methyl-D-erythritol <=> 2-Phospho-4-(cytidine 5'-diphospho)-2-C-methyl-D-erythritol. 4-(Cytidine 5'-diphospho)-2-C-methyl-D-erythritol + ATP <=> 2-Phospho-4-(cytidine 5'-diphospho)-2-C-methyl-D-erythritol + ADP (R05634, EC 2.7.1.148). Catalysed by 4-diphosphocytidyl-2-C-methyl-D-erythritol kinase: D781_2559.
5) 2-Phospho-4-(cytidine 5'-diphospho)-2-C-methyl-D-erythritol <=> 2-C-Methyl-D-erythritol 2,4-cyclodiphosphate. 2-Phospho-4-(cytidine 5'-diphospho)-2-C-methyl-D-erythritol <=> 2-C-Methyl-D-erythritol 2,4-cyclodiphosphate + CMP (R05637, EC 4.6.1.12). Catalysed by 2-C-methyl-D-erythritol 2,4-cyclodiphosphate synthase: D781_0781.
6) 2-C-Methyl-D-erythritol 2,4-cyclodiphosphate <=> 1-Hydroxy-2-methyl-2-butenyl 4-diphosphate. 2-C-Methyl-D-erythritol 2,4-cyclodiphosphate + 2 Reduced ferredoxin <=> 1-Hydroxy-2-methyl-2-butenyl 4-diphosphate + H2O + 2 Oxidized ferredoxin (R08689, EC 1.17.7.1). Catalysed by (E)-4-hydroxy-3-methylbut-2-enyl-diphosphate synthase: D781_3362. Alternatively: 1-Hydroxy-2-methyl-2-butenyl 4-diphosphate + H2O + Oxidized flavodoxin <=> 2-C-Methyl-D-erythritol 2,4-cyclodiphosphate + Reduced flavodoxin (R10859, EC 1.17.7.3). Catalysed by (E)-4-hydroxy-3-methylbut-2-enyl-diphosphate synthase: D781_3362.
7) 1-Hydroxy-2-methyl-2-butenyl 4-diphosphate <=> Isopentenyl diphosphate. 1-Hydroxy-2-methyl-2-butenyl 4-diphosphate + 2 Reduced ferredoxin + 2 H+ <=> Isopentenyl diphosphate + 2 Oxidized ferredoxin + H2O (R05884, EC 1.17.7.4). Catalysed by 4-hydroxy-3-methylbut-2-en-1-yl diphosphate reductase: D781_0651.
8) Isopentenyl diphosphate <=> Dimethylallyl diphosphate (R01123, EC 5.3.3.2). Catalysed by isopentenyl-diphosphate Delta-isomerase: D781_1550.

## Phenylacetate degradation, phenylaxetate => acetyl-CoA/succinyl-CoA (module M00878, complete in this genome)
1) Phenylacetic acid <=> Phenylacetyl-CoA. ATP + Phenylacetic acid + CoA <=> AMP + Diphosphate + Phenylacetyl-CoA (R02539, EC 6.2.1.30). Catalysed by phenylacetate-CoA ligase: D781_2890.
2) Phenylacetyl-CoA <=> 2-(1,2-Epoxy-1,2-dihydrophenyl)acetyl-CoA. Phenylacetyl-CoA + Oxygen + NADPH + H+ <=> 2-(1,2-Epoxy-1,2-dihydrophenyl)acetyl-CoA + H2O + NADP+ (R09838, EC 1.14.13.149). Catalysed by ring-1,2-phenylacetyl-CoA epoxidase subunit PaaA: D781_2880; ring-1,2-phenylacetyl-CoA epoxidase subunit PaaB: D781_2881; ring-1,2-phenylacetyl-CoA epoxidase subunit PaaC: D781_2882; ring-1,2-phenylacetyl-CoA epoxidase subunit PaaD: D781_2883; ring-1,2-phenylacetyl-CoA epoxidase subunit PaaE: D781_2884.
3) 2-(1,2-Epoxy-1,2-dihydrophenyl)acetyl-CoA <=> 2-Oxepin-2(3H)-ylideneacetyl-CoA (R09837, EC 5.3.3.18). Catalysed by 2-(1,2-epoxy-1,2-dihydrophenyl)acetyl-CoA isomerase: D781_2886.
4) 2-Oxepin-2(3H)-ylideneacetyl-CoA <=> 3-Oxo-5,6-dehydrosuberyl-CoA semialdehyde. 2-Oxepin-2(3H)-ylideneacetyl-CoA + H2O <=> 3-Oxo-5,6-dehydrosuberyl-CoA semialdehyde (R09836, EC 3.3.2.12). Catalysed by oxepin-CoA hydrolase / 3-oxo-5,6-dehydrosuberyl-CoA semialdehyde dehydrogenase: D781_2879.
5) 3-Oxo-5,6-dehydrosuberyl-CoA semialdehyde <=> 3-Oxo-5,6-dehydrosuberyl-CoA. 3-Oxo-5,6-dehydrosuberyl-CoA semialdehyde + NADP+ + H2O <=> 3-Oxo-5,6-dehydrosuberyl-CoA + NADPH + H+ (R09820, EC 1.2.1.91). Catalysed by oxepin-CoA hydrolase / 3-oxo-5,6-dehydrosuberyl-CoA semialdehyde dehydrogenase: D781_2879.
6) 3-Oxo-5,6-dehydrosuberyl-CoA <=> 5-Carboxy-2-pentenoyl-CoA. 3-Oxo-5,6-dehydrosuberyl-CoA + CoA <=> 5-Carboxy-2-pentenoyl-CoA + Acetyl-CoA (R09839, EC 2.3.1.223). Catalysed by 3-oxo-5,6-didehydrosuberyl-CoA/3-oxoadipyl-CoA thiolase: D781_2889; 2-(1,2-epoxy-1,2-dihydrophenyl)acetyl-CoA isomerase: D781_2886.
7) 5-Carboxy-2-pentenoyl-CoA <=> (3S)-3-Hydroxyadipyl-CoA. 5-Carboxy-2-pentenoyl-CoA + H2O <=> (3S)-3-Hydroxyadipyl-CoA (R06942, EC 4.2.1.17). Catalysed by enoyl-CoA hydratase: D781_2885; 3-hydroxyacyl-CoA dehydrogenase / enoyl-CoA hydratase / 3-hydroxybutyryl-CoA epimerase: D781_3165; 3-hydroxyacyl-CoA dehydrogenase / enoyl-CoA hydratase / 3-hydroxybutyryl-CoA epimerase / enoyl-CoA isomerase: D781_0228.
8) (3S)-3-Hydroxyadipyl-CoA <=> 3-Oxoadipyl-CoA. (3S)-3-Hydroxyadipyl-CoA + NAD+ <=> 3-Oxoadipyl-CoA + NADH + H+ (R06941, EC 1.1.1.157, 1.1.1.35). Catalysed by 3-hydroxybutyryl-CoA dehydrogenase: D781_2887; 3-hydroxyacyl-CoA dehydrogenase / enoyl-CoA hydratase / 3-hydroxybutyryl-CoA epimerase: D781_3165; 3-hydroxyacyl-CoA dehydrogenase / enoyl-CoA hydratase / 3-hydroxybutyryl-CoA epimerase / enoyl-CoA isomerase: D781_0228.
9) 3-Oxoadipyl-CoA <=> Succinyl-CoA. Succinyl-CoA + Acetyl-CoA <=> CoA + 3-Oxoadipyl-CoA (R00829, EC 2.3.1.16, 2.3.1.174). Catalysed by acetyl-CoA acyltransferase: D781_0227, D781_3166; 3-oxo-5,6-didehydrosuberyl-CoA/3-oxoadipyl-CoA thiolase: D781_2889.

## Thiamine biosynthesis, prokaryotes, AIR (+ DXP/tyrosine) => TMP/TPP (module M00127, complete in this genome)
1) Sulfur-carrier protein <=> Adenylyl-[sulfur-carrier protein]. Sulfur-carrier protein + ATP <=> Adenylyl-[sulfur-carrier protein] + Diphosphate (R07459, EC 2.7.7.73). Catalysed by sulfur carrier protein ThiS adenylyltransferase: D781_0260.
2) Adenylyl-[sulfur-carrier protein] <=> Thiocarboxy-[sulfur-carrier protein]. [Enzyme]-S-sulfanylcysteine + Adenylyl-[sulfur-carrier protein] + Reduced acceptor <=> AMP + Thiocarboxy-[sulfur-carrier protein] + [Enzyme]-cysteine + Acceptor (R07461, EC 2.8.1.4). Catalysed by tRNA uracil 4-sulfurtransferase: D781_0993.
3) New starting compound: L-Tyrosine <=> Iminoglycine. L-Tyrosine + S-Adenosyl-L-methionine + Reduced acceptor <=> Iminoglycine + 4-Cresol + 5'-Deoxyadenosine + L-Methionine + Acceptor (R10246, EC 4.1.99.19). Catalysed by 2-iminoacetate synthase: D781_0257.
4) 1-Deoxy-D-xylulose 5-phosphate + Iminoglycine + Thiocarboxy-[sulfur-carrier protein] <=> 2-[(2R,5Z)-2-Carboxy-4-methylthiazol-5(2H)-ylidene]ethyl phosphate. 1-Deoxy-D-xylulose 5-phosphate + Iminoglycine + Thiocarboxy-[sulfur-carrier protein] <=> 2-[(2R,5Z)-2-Carboxy-4-methylthiazol-5(2H)-ylidene]ethyl phosphate + Sulfur-carrier protein + 2 H2O (R10247, EC 2.8.1.10). Catalysed by thiazole synthase: D781_0258.
5) 2-[(2R,5Z)-2-Carboxy-4-methylthiazol-5(2H)-ylidene]ethyl phosphate <=> 2-(2-Carboxy-4-methylthiazol-5-yl)ethyl phosphate. Reaction R09977. No gene is listed for this step.
6) New starting compound: Aminoimidazole ribotide <=> 4-Amino-2-methyl-5-(phosphooxymethyl)pyrimidine. Aminoimidazole ribotide + S-Adenosyl-L-methionine <=> 4-Amino-2-methyl-5-(phosphooxymethyl)pyrimidine + 5'-Deoxyadenosine + L-Methionine + Formate + CO (R03472, EC 4.1.99.17). Catalysed by phosphomethylpyrimidine synthase: D781_0262.
7) 4-Amino-2-methyl-5-(phosphooxymethyl)pyrimidine <=> 4-Amino-5-hydroxymethyl-2-methylpyrimidine diphosphate. ATP + 4-Amino-2-methyl-5-(phosphooxymethyl)pyrimidine <=> ADP + 4-Amino-5-hydroxymethyl-2-methylpyrimidine diphosphate (R04509, EC 2.7.4.7). Catalysed by hydroxymethylpyrimidine/phosphomethylpyrimidine kinase: D781_3327.
8) 4-Amino-5-hydroxymethyl-2-methylpyrimidine diphosphate + 2-(2-Carboxy-4-methylthiazol-5-yl)ethyl phosphate <=> Thiamin monophosphate. 4-Amino-5-hydroxymethyl-2-methylpyrimidine diphosphate + 2-(2-Carboxy-4-methylthiazol-5-yl)ethyl phosphate <=> Thiamin monophosphate + Diphosphate + CO2 (R10712, EC 2.5.1.3). Catalysed by thiamine-phosphate pyrophosphorylase: D781_0261.
9) Thiamin monophosphate <=> Thiamin diphosphate. ATP + Thiamin monophosphate <=> ADP + Thiamin diphosphate (R00617, EC 2.7.4.16). Catalysed by thiamine-monophosphate kinase: D781_0988.

## Deoxyribonucleotide biosynthesis, ADP/GDP/CDP/UDP => dATP/dGTP/dCTP/dUTP (module M00053, complete in this genome)
1) ADP <=> dADP. dADP + Thioredoxin disulfide + H2O <=> Thioredoxin + ADP (R02017, EC 1.17.4.1). Catalysed by ribonucleoside-diphosphate reductase alpha chain: D781_3063, D781_3464; ribonucleoside-diphosphate reductase beta chain: D781_3064, D781_3465.
2) dADP <=> dATP. ATP + dADP <=> ADP + dATP (R01137, EC 2.7.4.6). Catalysed by nucleoside-diphosphate kinase: D781_3366.
3) New starting compound: GDP <=> dGDP. dGDP + Thioredoxin disulfide + H2O <=> GDP + Thioredoxin (R02019, EC 1.17.4.1). Catalysed by ribonucleoside-diphosphate reductase alpha chain: D781_3063, D781_3464; ribonucleoside-diphosphate reductase beta chain: D781_3064, D781_3465.
4) dGDP <=> dGTP. ATP + dGDP <=> ADP + dGTP (R01857, EC 2.7.4.6). Catalysed by nucleoside-diphosphate kinase: D781_3366.
5) New starting compound: CDP <=> dCDP. dCDP + Thioredoxin disulfide + H2O <=> Thioredoxin + CDP (R02024, EC 1.17.4.1). Catalysed by ribonucleoside-diphosphate reductase alpha chain: D781_3063, D781_3464; ribonucleoside-diphosphate reductase beta chain: D781_3064, D781_3465.
6) dCDP <=> dCTP. ATP + dCDP <=> ADP + dCTP (R02326, EC 2.7.4.6). Catalysed by nucleoside-diphosphate kinase: D781_3366.
7) New starting compound: UDP <=> dUDP. dUDP + Thioredoxin disulfide + H2O <=> Thioredoxin + UDP (R02018, EC 1.17.4.1). Catalysed by ribonucleoside-diphosphate reductase alpha chain: D781_3063, D781_3464; ribonucleoside-diphosphate reductase beta chain: D781_3064, D781_3465.
8) dUDP <=> dUTP. ATP + dUDP <=> ADP + dUTP (R02331, EC 2.7.4.6). Catalysed by nucleoside-diphosphate kinase: D781_3366.

## Gluconeogenesis, oxaloacetate => fructose-6P (module M00003, complete in this genome)
1) Oxaloacetate <=> Phosphoenolpyruvate. ATP + Oxaloacetate <=> ADP + Phosphoenolpyruvate + CO2 (R00341, EC 4.1.1.49). Catalysed by phosphoenolpyruvate carboxykinase (ATP): D781_1925, D781_4337.
2) Phosphoenolpyruvate <=> 2-Phospho-D-glycerate. Reaction R00658 (D781_0756), as in step 9 of module M00001.
3) 2-Phospho-D-glycerate <=> 3-Phospho-D-glycerate. Reaction R01518 (D781_1218, D781_4485, D781_0627), as in step 8 of module M00001.
4) 3-Phospho-D-glycerate <=> 3-Phospho-D-glyceroyl phosphate. Reaction R01512 (D781_3668), as in step 7 of module M00001.
5) 3-Phospho-D-glyceroyl phosphate <=> D-Glyceraldehyde 3-phosphate. Reaction R01061 (D781_2316, D781_2475), as in step 6 of module M00001.
6) D-Glyceraldehyde 3-phosphate <=> Glycerone phosphate. Reaction R01015 (D781_4472), as in step 5 of module M00001.
7) Glycerone phosphate + D-Glyceraldehyde 3-phosphate <=> D-Fructose 1,6-bisphosphate. Reaction R01068 (D781_3667, D781_3324), as in step 4 of module M00001.
8) D-Fructose 1,6-bisphosphate <=> D-Fructose 6-phosphate. D-Fructose 1,6-bisphosphate + H2O <=> D-Fructose 6-phosphate + Orthophosphate (R00762, EC 3.1.3.11). Catalysed by fructose-1,6-bisphosphatase II: D781_4467; fructose-1,6-bisphosphatase I: D781_0366.

## Benzoate degradation, benzoate => catechol / methylbenzoate => methylcatechol (module M00551, complete in this genome)
1) Benzoate <=> (1R,6S)-1,6-Dihydroxycyclohexa-2,4-diene-1-carboxylate. Benzoate + NADH + H+ + Oxygen <=> (1R,6S)-1,6-Dihydroxycyclohexa-2,4-diene-1-carboxylate + NAD+ (R05621, EC 1.14.12.10). Catalysed by benzoate/toluate 1,2-dioxygenase subunit alpha: D781_2847; benzoate/toluate 1,2-dioxygenase subunit beta: D781_2848; benzoate/toluate 1,2-dioxygenase reductase component: D781_2849.
2) (1R,6S)-1,6-Dihydroxycyclohexa-2,4-diene-1-carboxylate <=> Catechol. (1R,6S)-1,6-Dihydroxycyclohexa-2,4-diene-1-carboxylate + NAD+ <=> Catechol + NADH + CO2 + H+ (R00813, EC 1.3.1.25). Catalysed by dihydroxycyclohexadiene carboxylate dehydrogenase: D781_2850.
3) New starting compound: Toluate <=> cis-1,2-Dihydroxy-4-methylcyclohexa-3,5-diene-1-carboxylate. Toluate + Oxygen + NADH + H+ <=> cis-1,2-Dihydroxy-4-methylcyclohexa-3,5-diene-1-carboxylate + NAD+ (R05290, EC 1.14.12.-). Catalysed by benzoate/toluate 1,2-dioxygenase subunit alpha: D781_2847; benzoate/toluate 1,2-dioxygenase subunit beta: D781_2848; benzoate/toluate 1,2-dioxygenase reductase component: D781_2849.
4) cis-1,2-Dihydroxy-4-methylcyclohexa-3,5-diene-1-carboxylate <=> 4-Methylcatechol. cis-1,2-Dihydroxy-4-methylcyclohexa-3,5-diene-1-carboxylate + NAD+ <=> 4-Methylcatechol + CO2 + NADH + H+ (R05292, EC 1.3.1.67). Catalysed by dihydroxycyclohexadiene carboxylate dehydrogenase: D781_2850.
5) New starting compound: o-Toluate <=> 1,2-Dihydroxy-6-methylcyclohexa-3,5-dienecarboxylate. o-Toluate + Oxygen + NADH + H+ <=> 1,2-Dihydroxy-6-methylcyclohexa-3,5-dienecarboxylate + NAD+ (R05428, EC 1.14.12.-). Catalysed by benzoate/toluate 1,2-dioxygenase subunit alpha: D781_2847; benzoate/toluate 1,2-dioxygenase subunit beta: D781_2848; benzoate/toluate 1,2-dioxygenase reductase component: D781_2849.
6) 1,2-Dihydroxy-6-methylcyclohexa-3,5-dienecarboxylate <=> 2,3-Dihydroxytoluene. 1,2-Dihydroxy-6-methylcyclohexa-3,5-dienecarboxylate + NAD+ <=> 2,3-Dihydroxytoluene + NADH + CO2 + H+ (R05314, EC 1.3.1.68). Catalysed by dihydroxycyclohexadiene carboxylate dehydrogenase: D781_2850.
7) New starting compound: m-Methylbenzoate <=> 1,6-Dihydroxy-5-methylcyclohexa-2,4-dienecarboxylate. m-Methylbenzoate + NADH + Oxygen + H+ <=> 1,6-Dihydroxy-5-methylcyclohexa-2,4-dienecarboxylate + NAD+ (R05665, EC 1.14.12.-). Catalysed by benzoate/toluate 1,2-dioxygenase subunit alpha: D781_2847; benzoate/toluate 1,2-dioxygenase subunit beta: D781_2848; benzoate/toluate 1,2-dioxygenase reductase component: D781_2849.
8) 1,6-Dihydroxy-5-methylcyclohexa-2,4-dienecarboxylate <=> 2,3-Dihydroxytoluene. 1,6-Dihydroxy-5-methylcyclohexa-2,4-dienecarboxylate + NAD+ <=> 2,3-Dihydroxytoluene + CO2 + NADH + H+ (R05309, EC 1.3.1.-). Catalysed by dihydroxycyclohexadiene carboxylate dehydrogenase: D781_2850.

## Siroheme biosynthesis, glutamyl-tRNA => siroheme (module M00846, complete in this genome)
1) L-Glutamyl-tRNA(Glu) <=> (S)-4-Amino-5-oxopentanoate. Reaction R04109 (D781_2556), as in step 2 of module M00121.
2) (S)-4-Amino-5-oxopentanoate <=> 5-Aminolevulinate. Reaction R02272 (D781_0735), as in step 3 of module M00121.
3) 5-Aminolevulinate <=> Porphobilinogen. Reaction R00036 (D781_0221, D781_1772), as in step 4 of module M00121.
4) Porphobilinogen <=> Hydroxymethylbilane. Reaction R00084 (D781_0152), as in step 5 of module M00121.
5) Hydroxymethylbilane <=> Uroporphyrinogen III. Reaction R03165 (D781_0151), as in step 6 of module M00121.
6) Uroporphyrinogen III <=> Precorrin 2. 2 S-Adenosyl-L-methionine + Uroporphyrinogen III <=> 2 S-Adenosyl-L-homocysteine + Precorrin 2 (R03194, EC 2.1.1.107). Catalysed by uroporphyrin-III C-methyltransferase / precorrin-2 dehydrogenase / sirohydrochlorin ferrochelatase: D781_0771, D781_4318; uroporphyrin-III C-methyltransferase: D781_0150.
7) Precorrin 2 <=> Sirohydrochlorin. Precorrin 2 + NAD+ <=> Sirohydrochlorin + NADH + H+ (R03947, EC 1.3.1.76). Catalysed by uroporphyrin-III C-methyltransferase / precorrin-2 dehydrogenase / sirohydrochlorin ferrochelatase: D781_0771, D781_4318.
8) Sirohydrochlorin <=> Siroheme. Siroheme + 2 H+ <=> Fe2+ + Sirohydrochlorin (R02864, EC 4.99.1.4). Catalysed by uroporphyrin-III C-methyltransferase / precorrin-2 dehydrogenase / sirohydrochlorin ferrochelatase: D781_0771, D781_4318.

## Ubiquinone biosynthesis, O2-independent, prokaryotes, chorismate (+ polyprenyl-PP) => ubiquinol (module M00989, complete in this genome)
1) Chorismate <=> 4-Hydroxybenzoate. Reaction R01302 (D781_4196), as in step 1 of module M00117.
2) 4-Hydroxybenzoate + all-trans-Polyprenyl diphosphate <=> 4-Hydroxy-3-polyprenylbenzoate. Reaction R05000 (D781_4195), as in step 2 of module M00117.
3) 4-Hydroxy-3-polyprenylbenzoate <=> 2-Polyprenylphenol. Reaction R04985 (D781_0224, D781_3124), as in step 3 of module M00117.
4) 2-Polyprenylphenol <=> 2-Polyprenyl-6-hydroxyphenol. 2-Polyprenylphenol + Prephenate + Acceptor <=> 2-Polyprenyl-6-hydroxyphenol + Phenylpyruvate + CO2 + Reduced acceptor (R13439, EC 1.97.1.15). Catalysed by 2-(all-trans-polyprenyl)phenol 6-hydroxylase (prephenate) UbiU: D781_0414; 2-(all-trans-polyprenyl)phenol 6-hydroxylase (prephenate) UbiV: D781_0413.
5) 2-Polyprenyl-6-hydroxyphenol <=> 2-Polyprenyl-6-methoxyphenol. Reaction R08769 (D781_3062), as in step 5 of module M00117.
6) 2-Polyprenyl-6-methoxyphenol <=> 2-Methoxy-6-all-trans-polyprenyl-1,4-benzoquinol. 2-Polyprenyl-6-methoxyphenol + Prephenate + Acceptor <=> 2-Methoxy-6-all-trans-polyprenyl-1,4-benzoquinol + Phenylpyruvate + CO2 + Reduced acceptor (R13440, EC 1.97.1.15). Catalysed by 2-(all-trans-polyprenyl)phenol 6-hydroxylase (prephenate) UbiU: D781_0414; 2-(all-trans-polyprenyl)phenol 6-hydroxylase (prephenate) UbiV: D781_0413.
7) 2-Methoxy-6-all-trans-polyprenyl-1,4-benzoquinol <=> 5-Methoxy-2-methyl-3-(all-trans-polyprenyl)benzene-1,4-diol. Reaction R09737 (D781_0214), as in step 7 of module M00117.
8) 5-Methoxy-2-methyl-3-(all-trans-polyprenyl)benzene-1,4-diol <=> 3-Demethylubiquinol. 5-Methoxy-2-methyl-3-(all-trans-polyprenyl)benzene-1,4-diol + Prephenate + Acceptor <=> 3-Demethylubiquinol + Phenylpyruvate + CO2 + Reduced acceptor (R13441, EC 1.97.1.15). Catalysed by 2-(all-trans-polyprenyl)phenol 6-hydroxylase (prephenate) UbiU: D781_0414; 2-(all-trans-polyprenyl)phenol 6-hydroxylase (prephenate) UbiV: D781_0413.
9) 3-Demethylubiquinol <=> Ubiquinol. Reaction R12657 (D781_3062), as in step 9 of module M00117.

## PreQ1 biosynthesis, GTP => 7-Aminomethyl-7-deazaguanine (module M00988, complete in this genome)
1) GTP <=> Formamidopyrimidine nucleoside triphosphate. Reaction R00428 (D781_1468, D781_2117), as in step 1 of module M00126.
2) Formamidopyrimidine nucleoside triphosphate <=> 2,5-Diaminopyrimidine nucleoside triphosphate. Reaction R05046 (D781_1468, D781_2117), as in step 2 of module M00126.
3) 2,5-Diaminopyrimidine nucleoside triphosphate <=> 2,5-Diamino-6-(5'-triphosphoryl-3',4'-trihydroxy-2'-oxopentyl)-amino-4-oxopyrimidine. Reaction R05048 (D781_1468, D781_2117), as in step 3 of module M00126.
4) 2,5-Diamino-6-(5'-triphosphoryl-3',4'-trihydroxy-2'-oxopentyl)-amino-4-oxopyrimidine <=> 7,8-Dihydroneopterin 3'-triphosphate. Reaction R04639 (D781_1468, D781_2117), as in step 4 of module M00126.
5) 7,8-Dihydroneopterin 3'-triphosphate <=> 6-Carboxy-5,6,7,8-tetrahydropterin. 7,8-Dihydroneopterin 3'-triphosphate + H2O <=> 6-Carboxy-5,6,7,8-tetrahydropterin + Acetaldehyde + Triphosphate (R09959, EC 4.1.2.50). Catalysed by 6-pyruvoyltetrahydropterin/6-carboxytetrahydropterin synthase: D781_0765.
6) 6-Carboxy-5,6,7,8-tetrahydropterin <=> 7-Carboxy-7-carbaguanine. 6-Carboxy-5,6,7,8-tetrahydropterin <=> 7-Carboxy-7-carbaguanine + Ammonia (R10002, EC 4.3.99.3). Catalysed by 7-carboxy-7-deazaguanine synthase: D781_0764.
7) 7-Carboxy-7-carbaguanine <=> 7-Cyano-7-carbaguanine. 2 ATP + Ammonia + 7-Carboxy-7-carbaguanine <=> 2 AMP + 2 Diphosphate + 7-Cyano-7-carbaguanine (R09978, EC 6.3.4.20). Catalysed by 7-cyano-7-deazaguanine synthase: D781_1016.
8) 7-Cyano-7-carbaguanine <=> 7-Aminomethyl-7-carbaguanine. 7-Aminomethyl-7-carbaguanine + 2 NADP+ <=> 7-Cyano-7-carbaguanine + 2 NADPH + 2 H+ (R07605, EC 1.7.1.13). Catalysed by 7-cyano-7-deazaguanine reductase: D781_3539.

## Shikimate pathway, phosphoenolpyruvate + erythrose-4P => chorismate (module M00022, complete in this genome)
1) Phosphoenolpyruvate + D-Erythrose 4-phosphate <=> 2-Dehydro-3-deoxy-D-arabino-heptonate 7-phosphate. Phosphoenolpyruvate + D-Erythrose 4-phosphate + H2O <=> 2-Dehydro-3-deoxy-D-arabino-heptonate 7-phosphate + Orthophosphate (R01826, EC 2.5.1.54). Catalysed by 3-deoxy-7-phosphoheptulonate synthase: D781_0839, D781_1217, D781_2019.
2) 2-Dehydro-3-deoxy-D-arabino-heptonate 7-phosphate <=> 3-Dehydroquinate. 2-Dehydro-3-deoxy-D-arabino-heptonate 7-phosphate <=> 3-Dehydroquinate + Orthophosphate (R03083, EC 4.2.3.4). Catalysed by 3-dehydroquinate synthase: D781_4324.
3) 3-Dehydroquinate <=> 3-Dehydroshikimate. 3-Dehydroquinate <=> 3-Dehydroshikimate + H2O (R03084, EC 4.2.1.10). Catalysed by 3-dehydroquinate dehydratase II: D781_1921, D781_4148.
4) 3-Dehydroshikimate <=> Shikimate. Shikimate + NADP+ <=> 3-Dehydroshikimate + NADPH + H+ (R02413, EC 1.1.1.25). Catalysed by shikimate dehydrogenase: D781_3969, D781_4231.
5) Shikimate <=> Shikimate 3-phosphate. ATP + Shikimate <=> ADP + Shikimate 3-phosphate (R02412, EC 2.7.1.71). Catalysed by shikimate kinase: D781_0956, D781_4325.
6) Shikimate 3-phosphate <=> 5-O-(1-Carboxyvinyl)-3-phosphoshikimate. Phosphoenolpyruvate + Shikimate 3-phosphate <=> Orthophosphate + 5-O-(1-Carboxyvinyl)-3-phosphoshikimate (R03460, EC 2.5.1.19). Catalysed by 3-phosphoshikimate 1-carboxyvinyltransferase: D781_1613.
7) 5-O-(1-Carboxyvinyl)-3-phosphoshikimate <=> Chorismate. 5-O-(1-Carboxyvinyl)-3-phosphoshikimate <=> Chorismate + Orthophosphate (R01714, EC 4.2.3.5). Catalysed by chorismate synthase: D781_3161.

## NAD biosynthesis, aspartate => quinolinate => NAD (module M00115, complete in this genome)
1) L-Aspartate <=> Iminoaspartate. L-Aspartate + Oxygen <=> Iminoaspartate + Hydrogen peroxide (R00481, EC 1.4.3.16). Catalysed by L-aspartate oxidase: D781_3414. Alternatively: L-Aspartate + NAD+ <=> Iminoaspartate + NADH + H+ (R07410, EC 1.4.1.21). Catalysed by aspartate dehydrogenase: D781_3679. Alternatively: L-Aspartate + NADP+ <=> Iminoaspartate + NADPH + H+ (R07407, EC 1.4.1.21). Catalysed by aspartate dehydrogenase: D781_3679.
2) Iminoaspartate <=> Quinolinate. Quinolinate + 2 H2O + Orthophosphate <=> Iminoaspartate + Glycerone phosphate (R04292, EC 2.5.1.72). Catalysed by quinolinate synthase: D781_1212.
3) Quinolinate <=> Nicotinate D-ribonucleotide. Nicotinate D-ribonucleotide + Diphosphate + CO2 <=> Quinolinate + 5-Phospho-alpha-D-ribose 1-diphosphate (R03348, EC 2.4.2.19). Catalysed by nicotinate-nucleotide pyrophosphorylase (carboxylating): D781_0733.
4) Nicotinate D-ribonucleotide <=> Deamino-NAD+. ATP + Nicotinate D-ribonucleotide <=> Diphosphate + Deamino-NAD+ (R03005, EC 2.7.7.1, 2.7.7.18). Catalysed by nicotinate-nucleotide adenylyltransferase: D781_1121; HTH-type transcriptional regulator, transcriptional repressor of NAD biosynthesis genes: D781_0618.
5) Deamino-NAD+ <=> NAD+. ATP + Deamino-NAD+ + L-Glutamine + H2O <=> AMP + Diphosphate + NAD+ + L-Glutamate (R00257, EC 6.3.5.1). Catalysed by NAD+ synthase (glutamine-hydrolysing): D781_3386.

## Pyridoxal phosphate biosynthesis, erythrose-4P => pyridoxal-P (module M00124, complete in this genome)
1) D-Erythrose 4-phosphate <=> 4-Phospho-D-erythronate. D-Erythrose 4-phosphate + NAD+ + H2O <=> 4-Phospho-D-erythronate + NADH + H+ (R01825, EC 1.2.1.72). Catalysed by D-erythrose 4-phosphate dehydrogenase: D781_3669.
2) 4-Phospho-D-erythronate <=> 2-Oxo-3-hydroxy-4-phosphobutanoate. 4-Phospho-D-erythronate + NAD+ <=> 2-Oxo-3-hydroxy-4-phosphobutanoate + NADH + H+ (R04210, EC 1.1.1.290). Catalysed by erythronate-4-phosphate dehydrogenase: D781_3133.
3) 2-Oxo-3-hydroxy-4-phosphobutanoate <=> O-Phospho-4-hydroxy-L-threonine. O-Phospho-4-hydroxy-L-threonine + 2-Oxoglutarate <=> 2-Oxo-3-hydroxy-4-phosphobutanoate + L-Glutamate (R05085, EC 2.6.1.52). Catalysed by phosphoserine aminotransferase: D781_1612.
4) O-Phospho-4-hydroxy-L-threonine <=> 2-Amino-3-oxo-4-phosphonooxybutyrate. O-Phospho-4-hydroxy-L-threonine + NAD+ <=> 2-Amino-3-oxo-4-phosphonooxybutyrate + NADH + H+ (R05681, EC 1.1.1.262). Catalysed by 4-hydroxythreonine-4-phosphate dehydrogenase: D781_0679.
5) 2-Amino-3-oxo-4-phosphonooxybutyrate <=> 3-Amino-2-oxopropyl phosphate. 2-Amino-3-oxo-4-phosphonooxybutyrate <=> 3-Amino-2-oxopropyl phosphate + CO2 (R07406, EC 1.1.1.262). Catalysed by 4-hydroxythreonine-4-phosphate dehydrogenase: D781_0679.
6) 3-Amino-2-oxopropyl phosphate <=> Pyridoxine phosphate. 3-Amino-2-oxopropyl phosphate + 1-Deoxy-D-xylulose 5-phosphate <=> Pyridoxine phosphate + Orthophosphate + 2 H2O (R05838, EC 2.6.99.2). Catalysed by pyridoxine 5-phosphate synthase: D781_3402.
7) Pyridoxine phosphate <=> Pyridoxal phosphate. Pyridoxine phosphate + Oxygen <=> Hydrogen peroxide + Pyridoxal phosphate (R00278, EC 1.4.3.5). Catalysed by pyridoxamine 5'-phosphate oxidase: D781_2081.

## Betaine degradation, bacteria, betaine => pyruvate (module M00975, complete in this genome)
1) Betaine <=> N,N-Dimethylglycine. Betaine + NADH + H+ + Oxygen <=> N,N-Dimethylglycine + NAD+ + Formaldehyde + H2O (R13016, EC 1.14.13.251). Catalysed by glycine betaine monooxygenase A: D781_3028; glycine betaine monooxygenase B: D781_3027.
2) N,N-Dimethylglycine <=> Sarcosine. N,N-Dimethylglycine + 2 Oxidized ferredoxin + H2O <=> Sarcosine + Formaldehyde + 2 Reduced ferredoxin + 2 H+ (R13028, EC 1.5.7.3). Catalysed by N,N-dimethylglycine/sarcosine dehydrogenase: D781_3032; N,N-dimethylglycine/sarcosine dehydrogenase ferredoxin subunit: D781_3031; N,N-dimethylglycine/sarcosine catabolism electron transfer flavoprotein subunit alpha: D781_3030; N,N-dimethylglycine/sarcosine catabolism electron transfer flavoprotein subunit beta: D781_3029.
3) Sarcosine <=> Glycine. Sarcosine + H2O + Oxygen <=> Glycine + Formaldehyde + Hydrogen peroxide (R00610, EC 1.5.3.1). Catalysed by sarcosine oxidase, subunit alpha: D781_3046; sarcosine oxidase, subunit beta: D781_3044; sarcosine oxidase, subunit delta: D781_3045; sarcosine oxidase, subunit gamma: D781_3047. Alternatively: Sarcosine + Tetrahydrofolate + Oxygen <=> Glycine + 5,10-Methylenetetrahydrofolate + Hydrogen peroxide (R12967, EC 1.5.3.24). Catalysed by sarcosine oxidase, subunit alpha: D781_3046; sarcosine oxidase, subunit beta: D781_3044; sarcosine oxidase, subunit delta: D781_3045; sarcosine oxidase, subunit gamma: D781_3047. Alternatively: Sarcosine + 2 Oxidized ferredoxin + H2O <=> Glycine + Formaldehyde + 2 Reduced ferredoxin + 2 H+ (R13029, EC 1.5.7.3). Catalysed by N,N-dimethylglycine/sarcosine dehydrogenase: D781_3032; N,N-dimethylglycine/sarcosine dehydrogenase ferredoxin subunit: D781_3031; N,N-dimethylglycine/sarcosine catabolism electron transfer flavoprotein subunit alpha: D781_3030; N,N-dimethylglycine/sarcosine catabolism electron transfer flavoprotein subunit beta: D781_3029.
4) Glycine <=> L-Serine. 5,10-Methylenetetrahydrofolate + Glycine + H2O <=> Tetrahydrofolate + L-Serine (R00945, EC 2.1.2.1). Catalysed by glycine hydroxymethyltransferase: D781_3043, D781_3383.
5) L-Serine <=> Pyruvate. L-Serine <=> Pyruvate + Ammonia (R00220, EC 4.3.1.17, 4.3.1.19). Catalysed by L-serine dehydratase: D781_1543, D781_2628, D781_3038; threonine dehydratase: D781_0007, D781_2285, D781_4414.

## UDP-MurNAc biosynthesis, Fru-6P => UDP-MurNAc (module M00995, complete in this genome)
1) D-Fructose 6-phosphate <=> D-Glucosamine 6-phosphate. L-Glutamine + D-Fructose 6-phosphate <=> L-Glutamate + D-Glucosamine 6-phosphate (R00768, EC 2.6.1.16). Catalysed by glutamine---fructose-6-phosphate transaminase (isomerizing): D781_4590.
2) D-Glucosamine 6-phosphate <=> alpha-D-Glucosamine 1-phosphate. alpha-D-Glucosamine 1-phosphate <=> D-Glucosamine 6-phosphate (R02060, EC 5.4.2.10). Catalysed by phosphoglucosamine mutase: D781_0389.
3) alpha-D-Glucosamine 1-phosphate <=> N-Acetyl-alpha-D-glucosamine 1-phosphate. Acetyl-CoA + alpha-D-Glucosamine 1-phosphate <=> CoA + N-Acetyl-alpha-D-glucosamine 1-phosphate (R05332, EC 2.3.1.157). Catalysed by bifunctional UDP-N-acetylglucosamine pyrophosphorylase / glucosamine-1-phosphate N-acetyltransferase: D781_4589.
4) N-Acetyl-alpha-D-glucosamine 1-phosphate <=> UDP-N-acetyl-alpha-D-glucosamine. UTP + N-Acetyl-alpha-D-glucosamine 1-phosphate <=> Diphosphate + UDP-N-acetyl-alpha-D-glucosamine (R00416, EC 2.7.7.23). Catalysed by bifunctional UDP-N-acetylglucosamine pyrophosphorylase / glucosamine-1-phosphate N-acetyltransferase: D781_4589.
